Purine catabolism in Streptococcus agalactiae LMG 15094
Subsystem of AGORA2 Streptococcus agalactiae LMG 15094, a genome-scale metabolic model of Streptococcus agalactiae LMG 15094, version 2.01. It holds 14 reactions and 16 genes.

- 5-amino-1-(5-phospho-D-ribosyl)imidazole-4-carboxylate + proton -> 5-amino-1-(5-phospho-D-ribosyl)imidazole + Carbon dioxide in the cytosol. 5aizc decarboxylase (EC 4.1.1.21), encoded by (SAG0090_RS113905 and SAG0090_RS113910) or SAG0090_RS113910 or SAG0090_RS113905. MetaNetX MNXR81638.
- 5-Hydroxyisourate + Water <-> 5-Hydroxy-2-oxo-4-ureido-2,5-dihydro-1H-imidazole-5-carboxylate + proton in the cytosol. 5-Hydroxyisourate amidohydrolase, encoded by SAG0090_RS115180 or WP_000275477.1.
- Adenosine + Water + proton -> Inosine + Ammonium in the cytosol. Adenosine Deaminase (EC 3.5.4.4), encoded by WP_000189636.1 or SAG0090_RS118505. Rhea 24411; KEGG R01560; MetaNetX MNXR95432.
- Inosine + hydrogenphosphate <-> Hypoxanthine + alpha-D-Ribose 1-phosphate in the cytosol. Purine-Nucleoside Phosphorylase (Inosine) (EC 2.4.2.1, 2.4.2.15), encoded by (SAG0090_RS118190 or SAG0090_RS118180) or (WP_000022110.1 or WP_000173383.1). Rhea 27649; KEGG R01863; MetaNetX MNXR103347.
- Deoxyinosine + hydrogenphosphate <-> 2-Deoxy-D-ribose 1-phosphate + Hypoxanthine in the cytosol. Purine-Nucleoside Phosphorylase (Deoxyinosine) (EC 2.4.2.1, 2.4.2.4), encoded by (SAG0090_RS118190 or SAG0090_RS118180) or (WP_000022110.1 or WP_000173383.1). Rhea 27753; KEGG R02748; MetaNetX MNXR103348.
- 2-deoxyadenosine + hydrogenphosphate <-> 2-Deoxy-D-ribose 1-phosphate + Adenine in the cytosol. Purine-Nucleoside Phosphorylase (Deoxyadenosine) (EC 2.4.2.1), encoded by (SAG0090_RS118180 or SAG0090_RS118190) or (WP_000022110.1 or WP_000173383.1). Rhea 27745; KEGG R02557; MetaNetX MNXR103344.
- Deoxyguanosine + hydrogenphosphate <-> 2-Deoxy-D-ribose 1-phosphate + Guanine in the cytosol. Purine-Nucleoside Phosphorylase (Deoxyguanosine) (EC 2.4.2.1, 2.4.2.4), encoded by (SAG0090_RS118180 or SAG0090_RS118190) or (WP_000173383.1 or WP_000022110.1). Rhea 27741; KEGG R01969; MetaNetX MNXR103346.
- Guanine + Water + proton -> Ammonium + Xanthine in the cytosol. Guanine Deaminase (EC 3.5.4.3), encoded by SAG0090_RS118505 or WP_000189636.1. Rhea 14668; KEGG R01676; MetaNetX MNXR100464.
- Water + Xanthine <-> 5-Ureido-4-imidazole carboxylate + proton in the cytosol. Xanthine hydrolysis, encoded by SAG0090_RS111990.
- 5-Phospho-alpha-D-ribose 1-diphosphate + Xanthine -> Diphosphate + Xanthosine 5-phosphate in the cytosol. xanthine phosphoribosyltransferase (EC 2.4.2.22, 2.4.2.8), encoded by (SAG0090_RS119565 or hpt) or (SAG0090_RS114995 or WP_000770391.1). KEGG R02142; MetaNetX MNXR105243.
- Guanosine + hydrogenphosphate <-> Guanine + alpha-D-Ribose 1-phosphate in the cytosol. Purine-Nucleoside Phosphorylase (Guanosine) (EC 2.4.2.1, 2.4.2.15), encoded by (SAG0090_RS118180 or SAG0090_RS118190) or (WP_000022110.1 or WP_000173383.1). Rhea 13236; KEGG R02147; MetaNetX MNXR103345.
- Nebularine + hydrogenphosphate <-> Purine + alpha-D-Ribose 1-phosphate in the cytosol. Purine nucleoside:orthophosphate ribosyltransferase, encoded by WP_000173383.1 or WP_000022110.1.
- N-Formimidoylglycine <-> 4-Imidazolone + Water + proton in the cytosol. N-Formiminoglycine hydroxylase, encoded by SAG0090_RS111990.
- Water + IMP -> Inosine + hydrogenphosphate in the cytosol. 5-Nucleotidase (IMP) (EC 3.1.3.5, 3.1.3.99), encoded by SAG0090_RS110885. Rhea 27721; KEGG R01126; MetaNetX MNXR102030.